# Cardiolipin Biosynthesis CL(14:0/18:1(9Z)/22:5(7Z,10Z,13Z,16Z,19Z)/16:0) (SMP0299017)

Organism: Mus musculus
Category: Metabolite Pathway / Metabolic

## Description
Cardiolipin (CL) is an important component of the inner mitochondrial membrane where it constitutes about 20% of the total lipid composition. It is essential for the optimal function of numerous enzymes that are involved in mitochondrial energy metabolism (Wikipedia). Cardiolipin biosynthesis occurs mainly in the mitochondria, but there also exists an alternative synthesis route for CDP-diacylglycerol that takes place in the endoplasmic reticulum. This second route may supplement this pathway. All membrane-localized enzymes are coloured dark green in the image. First, dihydroxyacetone phosphate (or glycerone phosphate) from glycolysis is used by the cytosolic enzyme glycerol-3-phosphate dehydrogenase [NAD(+)] to synthesize sn-glycerol 3-phosphate. Second, the mitochondrial outer membrane enzyme glycerol-3-phosphate acyltransferase esterifies an acyl-group to the sn-1 position of sn-glycerol 3-phosphate to form 1-acyl-sn-glycerol 3-phosphate (lysophosphatidic acid or LPA). Third, the enzyme 1-acyl-sn-glycerol-3-phosphate acyltransferase converts LPA into phosphatidic acid (PA or 1,2-diacyl-sn-glycerol 3-phosphate) by esterifying an acyl-group to the sn-2 position of the glycerol backbone. PA is then transferred to the inner mitochondrial membrane to continue cardiolipin synthesis. Fourth, magnesium-dependent phosphatidate cytidylyltransferase catalyzes the conversion of PA into CDP-diacylglycerol. Fifth, CDP-diacylglycerol--glycerol-3-phosphate 3-phosphatidyltransferase synthesizes phosphatidylglycerophosphate (PGP). Sixth, phosphatidylglycerophosphatase and protein-tyrosine phosphatase dephosphorylates PGP to form phosphatidylglycerol (PG). Last, cardiolipin synthase catalyzes the synthesis of cardiolipin by transferring a phosphatidyl group from a second CDP-diacylglycerol to PG. It requires a divalent metal cation cofactor.

## Proteins
Glycerol-3-phosphate dehydrogenase [NAD(+)], cytoplasmic (Gpd1, P13707); Glycerol-3-phosphate dehydrogenase [NAD(+)], cytoplasmic (Gpd1, Q5DTS5); 1-Acyl-sn-glycerol-3-phosphate acyltransferase epsilon (Agpat5, Q9D1E8); 1-acyl-sn-glycerol-3-phosphate acyltransferase epsilon (Agpat5, Q8CGN6); Phosphatidate cytidylyltransferase 2 (Cds2, Q99L43); Phosphatidate cytidylyltransferase 2 (Cds2, Q6NSU1); CDP-diacylglycerol--glycerol-3-phosphate 3-phosphatidyltransferase, mitochondrial (Pgs1, Q8BHF7); CDP-diacylglycerol--glycerol-3-phosphate 3-phosphatidyltransferase, mitochondrial (Pgs1, Q8R4R7); Phosphatidylglycerophosphatase and protein-tyrosine phosphatase 1 (Ptpmt1, Q66GT5); Phosphatidylglycerophosphatase and protein-tyrosine phosphatase 1 (Ptpmt1, Q9D622); Glycerol-3-phosphate acyltransferase; Cardiolipin synthase

## Genes in the diagram
Gpam, Crls1

## Metabolites
CDP-DG(14:0/18:1(9Z)); Coenzyme A; Cytidine monophosphate; Cytidine triphosphate; Dihydroxyacetone phosphate; Glycerol 3-phosphate; Hydrogen Ion; LysoPA(14:0/0:0); NAD; NADH; Oleoyl-CoA; PA(14:0/18:1(9Z)); PG(16:0/16:0); PGP(14:0/18:1(9Z)); Phosphate; Pyrophosphate; Tetradecanoyl-CoA ; Water

## Reactions among these elements
1. Dihydroxyacetone phosphate + NADH => Glycerol 3-phosphate + NAD; catalysed by Glycerol-3-phosphate dehydrogenase [NAD(+)], cytoplasmic (Gpd1)
2. CDP-DG(14:0/18:1(9Z)) + Glycerol 3-phosphate => PGP(14:0/18:1(9Z)) + Cytidine monophosphate; catalysed by CDP-diacylglycerol--glycerol-3-phosphate 3-phosphatidyltransferase, mitochondrial
3. Tetradecanoyl-CoA  + Glycerol 3-phosphate => Coenzyme A + LysoPA(14:0/0:0); catalysed by Glycerol-3-phosphate acyltransferase (Gpam), glycerol-3-phosphate acyltransferase
4. LysoPA(14:0/0:0) + Oleoyl-CoA => Coenzyme A + PA(14:0/18:1(9Z)); catalysed by 1-Acyl-sn-glycerol-3-phosphate acyltransferase epsilon

## References
PMID 3027100, PMID 3755721, PMID 3015943, PMID 1721057, PMID 16682971, PMID 16141072